A KEGG organism pathway
Organism: Rhizobium sp. S41 (Prokaryotes > Bacteria > Alphaproteobacteria > Rhizobium)
The steps and any description are KEGG's general ones. This genome's genes are matched to them by orthology.

[Genes]
- BA939_19345: histidine ammonia-lyase [K01745; EC 4.3.1.3]
- BA939_21830: histidine ammonia-lyase [K01745; EC 4.3.1.3]
- BA939_03700: ceramide glucosyltransferase [K29114; EC 2.4.1.-]

This pathway is Cornified envelope formation - Rhizobium sp. S41.
KEGG pathway rhv04382
Class: Organismal Systems > Development and regeneration
